One subsystem of Achromobacter xylosoxidans GCA_022870085.1 (cristalzucsd/Achromobacter_xylosoxidans), a genome-scale metabolic model of Achromobacter xylosoxidans: 78 reactions and 50 genes.
The model file names no subsystems; reactions are grouped by the subsystem or pathway that their identifiers have in BiGG, VMH, KEGG or MetaCyc, so a group may be only a fragment of its pathway.

1. Hydrogen sulfide oxidation
   2 O2 + Hydrogen sulfide → 2 H+ + Sulfate  (cytoplasm)

2. O2 transport via diffusion (periplasm)
   O2 [periplasm] ⇌ O2 [cytoplasm]
   Genes: none (spontaneous)

3. Enterochelin transport (secretion periplasm)
   H+ [periplasm] + Enterochelin [periplasm] → H+ [cytoplasm] + Enterochelin [extracellular]
   Genes: G_UON39494__46__1 [UON39494.1]

4. Enterobactin Fe(III) binding (spontaneous)
   Iron (Fe3+) + Enterochelin → Fe-enterobactin  (extracellular)
   Genes: none (spontaneous)

5. NO transport (diffusion)
   Nitric oxide [periplasm] ⇌ Nitric oxide [cytoplasm]
   Genes: none (spontaneous)

6. Nitrious oxide transport (diffusion)
   Nitrous oxide [periplasm] ⇌ Nitrous oxide [cytoplasm]
   Genes: none (spontaneous)

7. Ferrichrome Fe(III)-loading reaction (spontaneous)
   Ferrichrome minus Fe(III) + Iron (Fe3+) → Ferrichrome  (extracellular)
   Genes: none (spontaneous)

8. Aerobactin Fe-loading reaction (spontaneous)
   Aerobactin minus Fe3 + Iron (Fe3+) → Aerobactin  (extracellular)
   Genes: none (spontaneous)

9. Ferroxamine Fe3-loading reaction (spontaneous)
   Iron (Fe3+) + Ferroxamine minus Fe(3) → Generic ferrioxamine-Fe-III  (extracellular)
   Genes: none (spontaneous)

10. Fe(III) hydroxamate Fe-loading reaction (spontaneaous)
   Iron (Fe3+) + Fe(III)hydoxamate, unloaded → Fe(III)hydroxamate  (extracellular)
   Genes: none (spontaneous)

11. Coprogen Fe-loading reaction (spontaneaous)
   Coprogen unloaded (no Fe(III)) + Iron (Fe3+) → Coprogen  (extracellular)
   Genes: none (spontaneous)

12. Ammonia reversible transport (periplasm)
   Ammonium [periplasm] ⇌ Ammonium [cytoplasm]
   Genes: G_UON38039__46__1 [UON38039.1]

13. Nitrate transport in via nitrite antiport (periplasm)
   Nitrate [periplasm] + Nitrite [cytoplasm] → Nitrite [periplasm] + Nitrate [cytoplasm]
   Genes: G_UON43627__46__1 [UON43627.1] or G_UON42868__46__1 [UON42868.1]

14. Tungstate transport via ABC system (periplasm), EC 3.6.3.55
   ATP [cytoplasm] + Tungstate [periplasm] + H2O [cytoplasm] → H+ [cytoplasm] + ADP [cytoplasm] + Phosphate [cytoplasm] + Tungstate [cytoplasm]
   Genes: G_UON41437__46__1 [UON41437.1] and G_UON41438__46__1 [UON41438.1] and G_UON41439__46__1 [UON41439.1]

15. Molybdate transport via ABC system (periplasm), EC 3.6.3.29
   ATP [cytoplasm] + Molybdate [periplasm] + H2O [cytoplasm] → H+ [cytoplasm] + ADP [cytoplasm] + Phosphate [cytoplasm] + Molybdate [cytoplasm]
   Genes: G_UON41437__46__1 [UON41437.1] and G_UON41438__46__1 [UON41438.1] and G_UON41439__46__1 [UON41439.1]

16. Magnesium (Mg+2) ABC transporter (ubtake, periplasm), EC 3.6.3.2
   ATP [cytoplasm] + Magnesium [periplasm] + H2O [cytoplasm] → H+ [cytoplasm] + Magnesium [cytoplasm] + ADP [cytoplasm] + Phosphate [cytoplasm]
   Genes: G_UON39010__46__1 [UON39010.1]

17. Magnesium (Mg+2) transport in/out via proton antiport (periplasm)
   2 H+ [cytoplasm] + Magnesium [periplasm] ⇌ 2 H+ [periplasm] + Magnesium [cytoplasm]

18. SO2 transport via diffusion (periplasm)
   Sulfur dioxide [periplasm] ⇌ Sulfur dioxide [cytoplasm]
   Genes: none (spontaneous)

19. Sulfate transport in via proton symport (periplasm to cytoplasm)
   H+ [periplasm] + Sulfate [periplasm] → H+ [cytoplasm] + Sulfate [cytoplasm]

20. Calcium / sodium antiporter (1:1)
   Sodium [periplasm] + Calcium [cytoplasm] ⇌ Calcium [periplasm] + Sodium [cytoplasm]

21. Magnesium (+2) transport in via diffusion
   Magnesium [periplasm] → Magnesium [cytoplasm]
   Genes: G_UON39202__46__1 [UON39202.1]

22. Chloride transport out via proton antiport (2:1) (periplasm)
   H+ [cytoplasm] + 2 Chloride [periplasm] → H+ [periplasm] + 2 Chloride [cytoplasm]
   Genes: G_UON39983__46__1 [UON39983.1]

23. Dicitrate Fe(III) binding (spontaneous)
   2 Citrate + Iron (Fe3+) → Fe(III)dicitrate  (extracellular)
   Genes: none (spontaneous)

24. Phosphate reversible transport via symport (periplasm)
   H+ [periplasm] + Phosphate [periplasm] → H+ [cytoplasm] + Phosphate [cytoplasm]
   Genes: G_UON41160__46__1 [UON41160.1]

25. Chloride ion transport in via diffusion (periplasm)
   Chloride [periplasm] → Chloride [cytoplasm]
   Genes: G_UON39983__46__1 [UON39983.1]

26. Phosphate export via facillated diffusion (periplasm)
   Phosphate [cytoplasm] → Phosphate [periplasm]
   Genes: G_UON38387__46__1 [UON38387.1]

27. Thiosulfate transport via ABC system (periplasm), EC 3.6.3.25
   ATP [cytoplasm] + H2O [cytoplasm] + Thiosulfate [periplasm] → H+ [cytoplasm] + ADP [cytoplasm] + Phosphate [cytoplasm] + Thiosulfate [cytoplasm]
   Genes: G_UON38436__46__1 [UON38436.1]

28. Sulfate transport via ABC system (periplasm), EC 3.6.3.25
   ATP [cytoplasm] + H2O [cytoplasm] + Sulfate [periplasm] → H+ [cytoplasm] + ADP [cytoplasm] + Phosphate [cytoplasm] + Sulfate [cytoplasm]
   Genes: G_UON38436__46__1 [UON38436.1]

29. Aminoalkylphosphonate N-acetyltransferase
   Acetyl-CoA + Aminomethylphosphonate → 2-N-acetamidomethylphosphonate + CoA  (cytoplasm)
   Genes: G_UON43352__46__1 [UON43352.1]

30. Ferric-dicitrate reductase via nadph
   2 Fe(III)dicitrate + NADPH → H+ + 2 Fe2+ + NADP+ + 4 Citrate  (cytoplasm)
   Genes: G_UON40572__46__1 [UON40572.1]

31. Iron (Fe+2) transport out via proton antiport (periplasm)
   H+ [periplasm] + Fe2+ [cytoplasm] → Fe2+ [periplasm] + H+ [cytoplasm]
   Genes: G_UON42774__46__1 [UON42774.1]

32. Ferroxidase, EC 1.16.3.1
   4 Fe2+ + 4 H+ + O2 → 2 H2O + 4 Iron (Fe3+)  (periplasm)
   Genes: G_UON39822__46__1 [UON39822.1]

33. Iron (III) transport via ABC system (periplasm to cytoplasm), EC 3.6.3.30
   ATP [cytoplasm] + H2O [cytoplasm] + Iron (Fe3+) [periplasm] → H+ [cytoplasm] + ADP [cytoplasm] + Phosphate [cytoplasm] + Iron (Fe3+) [cytoplasm]

34. Iron (+2) transport in via permease (no H+)
   Fe2+ [periplasm] → Fe2+ [cytoplasm]
   Genes: G_UON40722__46__1 [UON40722.1]

35. Iron (II) transport in via proton symport (periplasm)
   Fe2+ [periplasm] + H+ [periplasm] → H+ [cytoplasm] + Fe2+ [cytoplasm]
   Genes: G_UON42100__46__1 [UON42100.1]

36. Phosphate transport via ABC system (uptake, periplasm), EC 3.6.3.27
   ATP [cytoplasm] + H2O [cytoplasm] + Phosphate [periplasm] → H+ [cytoplasm] + ADP [cytoplasm] + 2 Phosphate [cytoplasm]
   Genes: G_UON41275__46__1 [UON41275.1] and G_UON41273__46__1 [UON41273.1] and G_UON41274__46__1 [UON41274.1] and G_UON41276__46__1 [UON41276.1]

37. Sodium proton antiporter (H:NA is 2) (periplasm)
   2 H+ [periplasm] + Sodium [cytoplasm] → 2 H+ [cytoplasm] + Sodium [periplasm]
   Genes: G_UON40219__46__1 [UON40219.1]

38. Cyanide sulfurtransferase (periplasmic), EC 2.8.1.1
   Hydrogen cyanide + Thiosulfate → Thiocyanate + H+ + Sulfite  (periplasm)
   Genes: G_UON38383__46__1 [UON38383.1]

39. Silver transport out via proton antiport
   H+ [extracellular] + Silver [cytoplasm] → Silver [extracellular] + H+ [cytoplasm]
   Genes: G_UON40161__46__1 [UON40161.1] and G_UON39704__46__1 [UON39704.1] and G_UON38700__46__1 [UON38700.1]

40. Calcium (Ca+2) transport out via proton antiport (periplasm)
   H+ [periplasm] + Calcium [cytoplasm] → Calcium [periplasm] + H+ [cytoplasm]
   Genes: G_UON41804__46__1 [UON41804.1]

41. Sodium transport out via proton antiport (cytoplasm to periplasm)
   H+ [periplasm] + Sodium [cytoplasm] → H+ [cytoplasm] + Sodium [periplasm]
   Genes: G_UON41804__46__1 [UON41804.1]

42. FMNH2-dependent monooxygenase (methanesulfonate), EC 1.14.14.34, 1.14.14.5
   O2 + Reduced FMN + Methanesulfonate → H+ + Formaldehyde + Sulfite + H2O + FMN  (cytoplasm)
   Genes: G_UON39658__46__1 [UON39658.1]

43. FMNH2-dependent monooxygenase (sulfoacetate)
   O2 + Sulfoacetate + Reduced FMN → H+ + Sulfite + Glyoxylate + H2O + FMN  (cytoplasm)
   Genes: G_UON39658__46__1 [UON39658.1]

44. FMNH2-dependent monooxygenase (butanesulfonate), EC 1.14.14.5
   O2 + Butanesulfonate + Reduced FMN → Butanal + H+ + Sulfite + H2O + FMN  (cytoplasm)
   Genes: G_UON39658__46__1 [UON39658.1]

45. FMNH2-dependent monooxygenase (ethanesulfonate)
   O2 + Reduced FMN + Ethanesulfonate → H+ + Sulfite + H2O + FMN + Acetaldehyde  (cytoplasm)
   Genes: G_UON39658__46__1 [UON39658.1]

46. FMNH2-dependent monooxygenase, EC 1.14.14.5
   O2 + Isethionic acid + Reduced FMN → H+ + Sulfite + H2O + FMN + Glycolaldehyde  (cytoplasm)
   Genes: G_UON39658__46__1 [UON39658.1]

47. Mercury (Hg+2) transport out via proton antiport (periplasm)
   H+ [periplasm] + Mercury charged 2 [cytoplasm] → H+ [cytoplasm] + Mercury charged 2 [periplasm]
   Genes: G_UON42774__46__1 [UON42774.1]

48. Mercury (Hg+2) ABC transporter (periplasm)
   Mercury charged 2 [cytoplasm] + ATP [cytoplasm] + H2O [cytoplasm] → H+ [cytoplasm] + ADP [cytoplasm] + Phosphate [cytoplasm] + Mercury charged 2 [periplasm]
   Genes: G_UON43255__46__1 [UON43255.1]

49. Copper (Cu +1) ABC transporter (periplasm), EC 3.6.3.54
   ATP [cytoplasm] + H2O [cytoplasm] + Cu+ [cytoplasm] → H+ [cytoplasm] + ADP [cytoplasm] + Phosphate [cytoplasm] + Cu+ [periplasm]
   Genes: G_UON43255__46__1 [UON43255.1]

50. Selenatenate transport via ABC system (periplasm)
   ATP [cytoplasm] + Selenate [periplasm] + H2O [cytoplasm] → H+ [cytoplasm] + ADP [cytoplasm] + Phosphate [cytoplasm] + Selenate [cytoplasm]
   Genes: G_UON43639__46__1 [UON43639.1] or G_UON43640__46__1 [UON43640.1]

51. 23dhbsz3 Fe III transport via ABC system periplasm
   ATP [cytoplasm] + H2O [cytoplasm] + 2-3-dihydroxybenzoylserine trimer-Fe-III [periplasm] → H+ [cytoplasm] + ADP [cytoplasm] + Phosphate [cytoplasm] + 2-3-dihydroxybenzoylserine trimer-Fe-III [cytoplasm]
   Genes: G_UON41042__46__1 [UON41042.1] and G_UON42942__46__1 [UON42942.1] and G_UON42943__46__1 [UON42943.1] and G_UON43638__46__1 [UON43638.1]

52. Fe(III)-(2,3-dihydroxybenzoylserine)3 reductase via NADPH
   NADPH + 2 2-3-dihydroxybenzoylserine trimer-Fe-III → 3 H+ + 2 Fe2+ + NADP+ + 2 2-3-dihydroxybenzoylserine trimer  (cytoplasm)
   Genes: G_UON40572__46__1 [UON40572.1]

53. Ferrichrome transport via ABC system (periplasm), EC 3.6.3.34
   ATP [cytoplasm] + Ferrichrome [periplasm] + H2O [cytoplasm] → H+ [cytoplasm] + ADP [cytoplasm] + Phosphate [cytoplasm] + Ferrichrome [cytoplasm]
   Genes: G_UON41042__46__1 [UON41042.1] and G_UON42942__46__1 [UON42942.1] and G_UON42943__46__1 [UON42943.1]

54. Iron transport from ferric-dicitrate via ABC system (periplasm)
   ATP [cytoplasm] + H2O [cytoplasm] + Fe(III)dicitrate [periplasm] → H+ [cytoplasm] + ADP [cytoplasm] + Phosphate [cytoplasm] + Iron (Fe3+) [cytoplasm] + 2 Citrate [cytoplasm]
   Genes: G_UON42942__46__1 [UON42942.1] and G_UON41042__46__1 [UON41042.1]

55. Ferric-dicitrate transport via ABC system (periplasm)
   ATP [cytoplasm] + H2O [cytoplasm] + Fe(III)hydroxamate [periplasm] → H+ [cytoplasm] + ADP [cytoplasm] + Phosphate [cytoplasm] + Fe(III)hydroxamate [cytoplasm]
   Genes: G_UON41042__46__1 [UON41042.1] and G_UON42942__46__1 [UON42942.1]

56. Fe-enterobactin transport via ABC system (periplasm), EC 3.6.3.34
   ATP [cytoplasm] + H2O [cytoplasm] + Fe-enterobactin [periplasm] → H+ [cytoplasm] + ADP [cytoplasm] + Phosphate [cytoplasm] + Fe-enterobactin [cytoplasm]
   Genes: (G_UON41042__46__1 [UON41042.1] and G_UON42942__46__1 [UON42942.1] and G_UON42943__46__1 [UON42943.1]) or G_UON43638__46__1 [UON43638.1]

57. Fe-enterobactin reduction via nadph
   NADPH + 2 Fe-enterobactin → H+ + 2 Fe2+ + NADP+ + 2 Enterochelin  (cytoplasm)
   Genes: G_UON40572__46__1 [UON40572.1]

58. Potassium transport in via proton symport (periplasm)
   H+ [periplasm] + Potassium [periplasm] → H+ [cytoplasm] + Potassium [cytoplasm]
   Genes: G_UON40320__46__1 [UON40320.1] or G_UON40319__46__1 [UON40319.1]

59. Potassium transport out via proton antiport (periplasm)
   H+ [periplasm] + Potassium [cytoplasm] → H+ [cytoplasm] + Potassium [periplasm]
   Genes: G_UON41804__46__1 [UON41804.1] or G_UON38777__46__1 [UON38777.1]

60. Potassium ABC transporter (periplasm), EC 3.6.3.10, 3.6.3.12
   ATP [cytoplasm] + H2O [cytoplasm] + Potassium [periplasm] → H+ [cytoplasm] + ADP [cytoplasm] + Phosphate [cytoplasm] + Potassium [cytoplasm]
   Genes: G_UON38814__46__1 [UON38814.1] and G_UON38813__46__1 [UON38813.1] and (G_UON38812__46__1 [UON38812.1] or G_UON38812__46__1 [UON38812.1])

61. Nickel transport via ABC system (uptake, periplasm), EC 3.6.3.24
   ATP [cytoplasm] + Nickel [periplasm] + H2O [cytoplasm] → H+ [cytoplasm] + Nickel [cytoplasm] + ADP [cytoplasm] + Phosphate [cytoplasm]
   Genes: G_UON39010__46__1 [UON39010.1]

62. Nickle (Ni+2) transport out via proton antiport (periplasm)
   Nickel [cytoplasm] + H+ [periplasm] → H+ [cytoplasm] + Nickel [periplasm]
   Genes: G_UON42774__46__1 [UON42774.1] or G_UON38471__46__1 [UON38471.1]

63. Nickel (+2) transport in via permease (no H+)
   Nickel [periplasm] → Nickel [cytoplasm]
   Genes: G_UON41704__46__1 [UON41704.1]

64. Nickle (Ni+2) ABC transporter (periplasm), EC 3.6.3.24
   Nickel [cytoplasm] + ATP [cytoplasm] + H2O [cytoplasm] → H+ [cytoplasm] + ADP [cytoplasm] + Phosphate [cytoplasm] + Nickel [periplasm]
   Genes: G_UON43255__46__1 [UON43255.1]

65. Copper (Cu+2) ABC transporter (periplasm), EC 3.6.3.4
   ATP [cytoplasm] + Copper [cytoplasm] + H2O [cytoplasm] → Copper [periplasm] + H+ [cytoplasm] + ADP [cytoplasm] + Phosphate [cytoplasm]
   Genes: G_UON43255__46__1 [UON43255.1] or G_UON37784__46__1 [UON37784.1] or G_UON41463__46__1 [UON41463.1] or G_UON41463__46__1 [UON41463.1]

66. Copper transport in via permease (no H+)
   Copper [periplasm] → Copper [cytoplasm]
   Genes: G_UON40722__46__1 [UON40722.1]

67. Cadmium (Cd+2) ABC transporter (periplasm), EC 3.6.3.46, 3.6.3.3
   Cadmium [cytoplasm] + ATP [cytoplasm] + H2O [cytoplasm] → H+ [cytoplasm] + Cadmium [periplasm] + ADP [cytoplasm] + Phosphate [cytoplasm]
   Genes: G_UON37784__46__1 [UON37784.1] or G_UON43255__46__1 [UON43255.1]

68. Cadmium (+2) transport in via permease (no H+)
   Cadmium [periplasm] → Cadmium [cytoplasm]
   Genes: G_UON40722__46__1 [UON40722.1]

69. Cadmium (Cd+2) transport out via proton antiport (periplasm)
   Cadmium [cytoplasm] + H+ [periplasm] → H+ [cytoplasm] + Cadmium [periplasm]
   Genes: G_UON38471__46__1 [UON38471.1]

70. Zinc transport in via permease (no H+)
   Zinc [periplasm] → Zinc [cytoplasm]
   Genes: G_UON40722__46__1 [UON40722.1]

71. Zinc (Zn+2) transport out via proton antiport (periplasm)
   H+ [periplasm] + Zinc [cytoplasm] → H+ [cytoplasm] + Zinc [periplasm]
   Genes: G_UON38471__46__1 [UON38471.1]

72. Zinc (Zn+2) transport via ABC system (periplasm), EC 3.6.3.5
   Zinc [periplasm] + ATP [cytoplasm] + H2O [cytoplasm] → H+ [cytoplasm] + ADP [cytoplasm] + Phosphate [cytoplasm] + Zinc [cytoplasm]
   Genes: G_UON40168__46__1 [UON40168.1] and G_UON40169__46__1 [UON40169.1] and G_UON40167__46__1 [UON40167.1]

73. Zinc (Zn+2) ABC transporter, efflux (periplasm), EC 3.6.3.5
   Zinc [cytoplasm] + ATP [cytoplasm] + H2O [cytoplasm] → H+ [cytoplasm] + ADP [cytoplasm] + Phosphate [cytoplasm] + Zinc [periplasm]
   Genes: G_UON43255__46__1 [UON43255.1]

74. Cobalt transport in via permease (no H+)
   Co2+ [periplasm] → Co2+ [cytoplasm]
   Genes: G_UON41704__46__1 [UON41704.1]

75. Cobalt (Co+2) transport out via proton antiport (periplasm)
   H+ [periplasm] + Co2+ [cytoplasm] → H+ [cytoplasm] + Co2+ [periplasm]
   Genes: G_UON38471__46__1 [UON38471.1]

76. Cobalt (Co+2) ABC transporter (periplasm)
   ATP [cytoplasm] + Co2+ [cytoplasm] + H2O [cytoplasm] → H+ [cytoplasm] + ADP [cytoplasm] + Phosphate [cytoplasm] + Co2+ [periplasm]
   Genes: G_UON43255__46__1 [UON43255.1]

77. Manganese transport in via permease (no H+)
   Manganese [periplasm] → Manganese [cytoplasm]
   Genes: G_UON40722__46__1 [UON40722.1]

78. Manganese (Mn+2) transport out via proton antiport (periplasm)
   Manganese [cytoplasm] + H+ [periplasm] → H+ [cytoplasm] + Manganese [periplasm]
   Genes: G_UON38471__46__1 [UON38471.1]

Subsystem: Inorganic Ion Transport and Metabolism